NT5072 (franciscozorrilla/melanie_screen_GEMs): Oxidative Phosphorylation
Organism: an organism or community that the file does not name
14 reactions and 10 genes.
The model file names no subsystems; reactions are grouped by the subsystem or pathway that their identifiers have in BiGG, VMH, KEGG or MetaCyc, so a group may be only a fragment of its pathway.

reaction | equation | compartment | EC | gene rule | PMID
Calcium transport via ABC system | ATP [cytosol] + H2O [cytosol] + Calcium [extracellular space] => ADP [cytosol] + Calcium [cytosol] + H+ [cytosol] + Phosphate [cytosol] | several | 3.6.3.8 | NZ_JVGP01000013_1_264 or NZ_JVGP01000033_1_162 | -
Cytochrome oxidase bd (plastocianine-8  2 protons) (periplasm) | 0.5 O2 + Plastoquinol => H2O + Plastoquinone | periplasm | - | - | -
NADH dehydrogenase (menaquinone-8 & 0 protons) | H+ + Menaquinone 8 + NADH => Menaquinol 8 + NAD+ | cytosol | - | NZ_JVGP01000032_1_2 | -
NADH dehydrogenase (ubiquinone-8 ) | H+ + NADH + Ubiquinone-8 => NAD+ + Ubiquinol-8 | cytosol | - | NZ_JVGP01000032_1_2 | -
NADH dehydrogenase (menaquinone-8 & 2 protons) | 3 H+ [cytosol] + Menaquinone 8 [cytosol] + NADH [cytosol] => Menaquinol 8 [cytosol] + NAD+ [cytosol] + 2 H+ [extracellular space] | several | 1.6.5.3 | NZ_JVGP01000032_1_2 | -
NAD transhydrogenase | NAD+ + NADPH => NADH + NADP+ | cytosol | 1.6.1.3 | NZ_JVGP01000022_1_39 | -
Nitrate reductase (Ubiquinol-8) (periplasm) | 2 H+ [cytosol] + Nitrate [cytosol] + Ubiquinol-8 [cytosol] => H2O [cytosol] + Nitrite [cytosol] + Ubiquinone-8 [cytosol] + 2 H+ [periplasm] | several | - | - | -
Pyruvate oxidase | H2O + Pyruvate + Ubiquinone-8 => Acetate + CO2 + Ubiquinol-8 | cytosol | - | NZ_JVGP01000008_1_39 | -
Succinate dehydrogenase (irreversible) | Ubiquinone-8 + Succinate => Fumarate + Ubiquinol-8 | cytosol | - | NZ_JVGP01000013_1_185 | -
Tetrathionate Dehydrogenase ubiquinone 8  periplasm | Ubiquinol-8 [cytosol] + Tetrathionate [periplasm] => Ubiquinone-8 [cytosol] + 2 H+ [periplasm] + 2 Thiosulfate [periplasm] | several | - | - | -
Thiosulfate Dehydrogenase Demethylmenaquinol 8  periplasm | 2-Demethylmenaquinol 8 [cytosol] + 2 H+ [periplasm] + Thiosulfate [periplasm] => 2-Demethylmenaquinone 8 [cytosol] + 2 H+ [cytosol] + Hydrogen sulfide [periplasm] + Sulfite [periplasm] | several | - | - | -
NADH dehydrogenase (demethylmenaquinone-8 & 0 protons) | 2-Demethylmenaquinone 8 + H+ + NADH => 2-Demethylmenaquinol 8 + NAD+ | cytosol | - | NZ_JVGP01000032_1_2 | -
Thioredoxin reductase (NADPH) | H+ + NADPH + Oxidized thioredoxin => NADP+ + Reduced thioredoxin | cytosol | 1.8.1.9 | NZ_JVGP01000013_1_145 or NZ_JVGP01000016_1_59 or NZ_JVGP01000029_1_64 or NZ_JVGP01000036_1_55 | -
Trithionate Reductase | Ubiquinol-8 [cytosol] + Trithionate [extracellular space] => 4 H+ [cytosol] + Ubiquinone-8 [cytosol] + Sulfite [extracellular space] + Thiosulfate [extracellular space] | several | - | - | -